One subsystem of Leaf371 (apachecolab/GEM-Generation-Pipeline), a genome-scale metabolic model of an organism or community that the file does not name: 17 reactions and 13 genes.

reaction | equation | compartment | EC | gene rule | PMID
L-aspartate oxidase | L-Aspartate + NAD+ => 2 H+ + Iminoaspartate + NADH | cytosol | 1.4.1.21 | WP_062594956.1 | -
Quinolinate synthase | Dihydroxyacetone phosphate + Iminoaspartate => 2 H_2O + Phosphate + Quinolinate | cytosol | 2.5.1.72 | WP_062594802.1 | -
L-aspartate oxidase | L-Aspartate + H_2O + O_2 => Hydrogen peroxide + Ammonium + Oxaloacetate | cytosol | 1.4.3.16, 1.4.3.2 | WP_062594956.1 | -
NAD nucleosidase | H_2O + NAD+ => ADPribose + H+ + Nicotinamide | cytosol | 3.2.2.5, 3.2.2.6, 3.5.1.- | - | -
NMN synthetase | H+ + Nicotinamide + 5-Phospho-alpha-D-ribose 1-diphosphate => NMN + Diphosphate | cytosol | 2.4.2.12 | WP_062595588.1 | -
Nicotinamide-nucleotide adenylyltransferase | ATP + H+ + NMN => NAD+ + Diphosphate | cytosol | 2.7.7.1, 2.7.7.18 | WP_062593722.1 | -
Nicotinamide-nucleotide amidase | H_2O + NMN => Ammonium + Nicotinate D-ribonucleotide | cytosol | 3.5.1.42 | WP_062596511.1 | -
NAPRTase (rev) | H+ + Nicotinate + 5-Phospho-alpha-D-ribose 1-diphosphate <=> Nicotinate D-ribonucleotide + Diphosphate | cytosol | 2.4.2.11 | WP_062595303.1 | -
Nicotinate-nucleotide adenylyltransferase | ATP + H+ + Nicotinate D-ribonucleotide <=> Deamino-NAD+ + Diphosphate | cytosol | 2.7.7.1, 2.7.7.18 | WP_062593722.1 | -
Nicotinate-mononucleotide adenylyltransferase | ATP + Deamino-NAD+ + L-Glutamine + H_2O => AMP + L-Glutamate + H+ + NAD+ + Diphosphate | cytosol | 6.3.5.1 | WP_062595570.1 | -
Nicotinamidase | H_2O + Nicotinamide => Nicotinate + Ammonium | cytosol | 3.5.1.19 | WP_062592507.1 or WP_062593641.1 | -
Nicotinic acid mononucleotide pyrophosphorylase | ATP + H_2O + Nicotinate + 5-Phospho-alpha-D-ribose 1-diphosphate => ADP + Nicotinate D-ribonucleotide + Phosphate + Diphosphate | cytosol | 6.3.4.21 | WP_062595303.1 | -
Nicotinate-nucleotide diphosphorylase (carboxylating) | 2 H+ + 5-Phospho-alpha-D-ribose 1-diphosphate + Quinolinate => CO_2 + Nicotinate D-ribonucleotide + Diphosphate | cytosol | 2.4.2.19 | WP_062594803.1 | -
L-aspartate oxidase | L-Aspartate + Fumarate => H+ + Iminoaspartate + Succinate | cytosol | 1.5.99 | WP_062594956.1 | -
L-aspartate oxidase | L-Aspartate + O_2 => Hydrogen peroxide + H+ + Iminoaspartate | cytosol | 1.4.3.16 | WP_062594956.1 | -
NAD kinase | ATP + NAD+ => ADP + H+ + NADP+ | cytosol | 2.7.1.23 | WP_062596595.1 | -
NAD(P) transhydrogenase (periplasm) | 2 H+ [periplasm] + NADH [cytosol] + NADP+ [cytosol] => 2 H+ [cytosol] + NAD+ [cytosol] + NADPH [cytosol] | several | 1.6.1.1 | WP_062597249.1 and WP_062597250.1 | -

Genes: WP_062594956.1, WP_062596595.1, WP_062595570.1, WP_062595303.1, WP_062593722.1, WP_062596511.1, WP_062595588.1, WP_062592507.1, WP_062593641.1, WP_062594803.1, WP_062594802.1, WP_062597249.1, WP_062597250.1

Subsystem: NAD metabolism